One subsystem of AGORA2 Campylobacter jejuni subsp jejuni LMG 9872, a genome-scale metabolic model of Campylobacter jejuni subsp jejuni LMG 9872, version 2.01: 8 reactions and 10 genes.

1. N-Acetylneuraminate 9-Phosphate Pyruvate-Lyase (Pyruvate-Phosphorylating), EC 2.5.1.57
   N-acetyl-D-mannosamine 6-phosphate(2-) + H2O + Phosphoenolpyruvate => N-Acetylneuraminate 9-phosphate + phosphate  (cytosol)
   Genes: WP_002866117.1

2. N-acetylneuraminate synthase, EC 2.5.1.56, 4.1.3.19
   N-acetyl-D-mannosamine + H2O + Phosphoenolpyruvate => N-acetylneuraminate + phosphate  (cytosol)
   Genes: WP_002866117.1

3. UDPglucosamine 4-epimerase
   UDP-glucosamine <=> UDP-galactosamine  (cytosol)
   Genes: WP_002891881.1 or CJE89_RS00790 or CJE89_RS06290

4. Glutamine-Fructose-6-Phosphate Transaminase, EC 2.6.1.16
   D-Fructose 6-phosphate + L-glutamine => D-Glucosamine 6-phosphate + L-glutamate  (cytosol)
   Genes: 889236.3.550.peg

5. UDP-N-Acetylglucosamine Diphosphorylase, EC 2.7.7.23
   N-Acetyl-D-glucosamine 1-phosphate + H+ + UTP => Diphosphate + UDP-N-acetyl-alpha-D-glucosamine(2-)  (cytosol)
   Genes: 889236.3.781_5_4.peg

6. UDP-N-Acetylglucosamine 4-Epimerase, EC 5.1.3.7
   UDP-N-acetyl-alpha-D-glucosamine(2-) <=> UDP-N-acetyl-D-galactosamine(2-)  (cytosol)
   Genes: CJE89_RS06290 or WP_002891881.1 or CJE89_RS00790

7. UDP-N-acetylglucosamine acyltransferase, EC 2.3.1.129
   (R)-3-Hydroxytetradecanoyl-[acyl-carrier protein] + UDP-N-acetyl-alpha-D-glucosamine(2-) <=> acyl carrier protein + UDP-3-O-(3-hydroxytetradecanoyl)-N-acetylglucosamine  (cytosol)
   Genes: WP_002934100.1 or CJE89_RS02090

8. UDP-N-acetylglucosamine 1-carboxyvinyltransferase (EC 2.5.1.7)
   Phosphoenolpyruvate + UDP-N-acetyl-alpha-D-glucosamine(2-) <=> phosphate + UDP-N-acetyl-3-O-(1-carboxyvinyl)-D-glucosamine  (cytosol)
   Genes: CJE89_RS04700 or WP_004315494.1

Genes: WP_002866117.1, WP_002891881.1, CJE89_RS00790, CJE89_RS06290, 889236.3.550.peg, WP_002934100.1, CJE89_RS02090, CJE89_RS04700, WP_004315494.1, 889236.3.781_5_4.peg

Subsystem: Aminosugar metabolism